Valine, leucine, and isoleucine metabolism in an organism or community that the file does not name
Subsystem of GCF_001424045 (apachecolab/GEM-Generation-Pipeline), a genome-scale metabolic model of an organism or community that the file does not name. It holds 22 reactions and 20 genes.
The model file names no subsystems; reactions are grouped by the subsystem or pathway that their identifiers have in BiGG, VMH, KEGG or MetaCyc, so a group may be only a fragment of its pathway.

reaction | equation | compartment | EC | gene rule | PMID
3AIBT2: L 3 aminoisobutyrate transaminase | L-Alanine + (S)-Methylmalonate semialdehyde ⇌ L-3-Amino-isobutanoate + Pyruvate | cytosol | - | WP_062592157.1 | -
ACHBS: 2-aceto-2-hydroxybutanoate synthase | 2-Oxobutanoate + H+ + Pyruvate → (S)-2-Aceto-2-hydroxybutanoate + CO2 | cytosol | 2.2.1.6 | WP_156468018.1 or (WP_062474084.1 and WP_156468018.1) | -
KARA2: Ketol-acid reductoisomerase (2-Acetolactate) | (S)-2-Aceto-2-hydroxybutanoate + H+ + NADPH ⇌ (R)-2,3-Dihydroxy-3-methylpentanoate + NADP+ | cytosol | 1.1.1.86 | WP_062592575.1 | -
DHAD2: Dihydroxy-acid dehydratase (2,3-dihydroxy-3-methylpentanoate) | (R)-2,3-Dihydroxy-3-methylpentanoate → (S)-3-Methyl-2-oxopentanoate + H2O | cytosol | 4.2.1.9 | WP_062594568.1 or WP_062595870.1 | -
ILETA: Isoleucine transaminase | 2-Oxoglutarate + L-Isoleucine ⇌ (S)-3-Methyl-2-oxopentanoate + L-Glutamate | cytosol | 2.6.1.42 | WP_062594681.1 | -
LEUTAi: Leucine transaminase (irreversible) | 4-Methyl-2-oxopentanoate + L-Glutamate → 2-Oxoglutarate + L-Leucine | cytosol | 2.6.1.42, 2.6.1.6, 2.6.1.67 | WP_062594681.1 | -
VALTA: Valine transaminase | 2-Oxoglutarate + L-Valine ⇌ 3-Methyl-2-oxobutanoate + L-Glutamate | cytosol | 2.6.1.42, 2.6.1.6 | WP_062594681.1 | -
IPPS: 2-isopropylmalate synthase | 3-Methyl-2-oxobutanoate + Acetyl-CoA + H2O → 3-Carboxy-3-hydroxy-4-methylpentanoate + CoA + H+ | cytosol | 2.3.3.13 | WP_062592185.1 or WP_062594817.1 | -
IPPMIb: 2-isopropylmalate hydratase | 2-Isopropylmaleate + H2O ⇌ 3-Carboxy-3-hydroxy-4-methylpentanoate | cytosol | 4.2.1.33 | WP_062596316.1 or (WP_062596316.1 and WP_062596378.1) | -
VPAMTr: Valine-pyruvate aminotransferase | 3-Methyl-2-oxobutanoate + L-Alanine ⇌ Pyruvate + L-Valine | cytosol | 2.6.1.66 | WP_062593370.1 or WP_062596739.1 | -
ACLS: Acetolactate synthase | H+ + 2 Pyruvate → (S)-2-Acetolactate + CO2 | cytosol | 2.2.1.6 | WP_062596435.1 or WP_156468018.1 or (WP_062474084.1 and WP_156468018.1) | -
KARA1: Ketol-acid reductoisomerase (2,3-dihydroxy-3-methylbutanoate) | (R)-2,3-Dihydroxy-3-methylbutanoate + NADP+ ⇌ (S)-2-Acetolactate + H+ + NADPH | cytosol | 1.1.1.383, 1.1.1.86 | WP_062592575.1 | -
3HBCOAHL: 3-hydroxyisobutyryl-CoA hydrolase | (S)-3-Hydroxyisobutyryl-CoA + H2O → 3-Hydroxy-2-methylpropanoate + CoA + H+ | cytosol | 3.1.2.4 | - | -
ACOADH2: Acyl CoA dehydrogenase  isobutyryl CoA | 2 Isobutyryl-CoA + O2 → 2 2-Methylprop-2-enoyl-CoA + 2 H2O | cytosol | 1.3.99.2 | WP_062594508.1 or WP_082477003.1 | -
DHAD1: Dihydroxy-acid dehydratase (2,3-dihydroxy-3-methylbutanoate) | (R)-2,3-Dihydroxy-3-methylbutanoate → 3-Methyl-2-oxobutanoate + H2O | cytosol | 4.2.1.9 | WP_062594568.1 or WP_062595870.1 | -
IPMD: 3-isopropylmalate dehydrogenase | 3-Carboxy-2-hydroxy-4-methylpentanoate + NAD+ → 3-Carboxy-4-methyl-2-oxopentanoate + H+ + NADH | cytosol | 1.1.1.85 | WP_062593610.1 or WP_062594376.1 | -
OMCDC: 2-Oxo-4-methyl-3-carboxypentanoate decarboxylation | 3-Carboxy-4-methyl-2-oxopentanoate + H+ → 4-Methyl-2-oxopentanoate + CO2 | cytosol | 1.1.1.85 | none (spontaneous) | -
IPPMIa: 3-isopropylmalate dehydratase | 3-Carboxy-2-hydroxy-4-methylpentanoate ⇌ 2-Isopropylmaleate + H2O | cytosol | 4.2.1.33 | WP_062596316.1 or (WP_062596316.1 and WP_062596378.1) | -
MB2CFO | FAD + 2-methylbutanoyl-CoA → Trans-2-Methylbut-2-enoyl-CoA + FADH2 + 4 H+ | cytosol | - | WP_062594508.1 | -
MMSAD1: Methylmalonate semialdehyde dehydrogenase | 2-Methyl-3-oxopropanoate + CoA + NAD+ → CO2 + NADH + Propanoyl-CoA | cytosol | 1.2.1.27 | WP_062595036.1 | -
THRD_L: L-threonine deaminase | L-Threonine → 2-Oxobutanoate + Ammonium | cytosol | 4.3.1.19 | WP_062594690.1 or WP_062596435.1 | -
ilvg: Isoleucine biosynthesi step i | 2-Oxobutanoate + Hydroxy ethyl Thiamin diphosphate → (S)-2-Aceto-2-hydroxybutanoate + Thiamine diphosphate | cytosol | - | WP_156468018.1 | -